Alanine, aspartate and glutamate metabolism in Symbiobacterium thermophilum IAM 14863
Subsystem of Symbiobacterium thermophilum IAM 14863 (ModelSEED/ProjectNotebooks), a genome-scale metabolic model of Symbiobacterium thermophilum IAM 14863. It holds 15 reactions and 19 genes.
The model file names no subsystems; reactions are grouped by the subsystem or pathway that their identifiers have in BiGG, VMH, KEGG or MetaCyc, so a group may be only a fragment of its pathway.

reaction | equation | compartment | EC | gene rule | PMID
rxn00503: L-1-Pyrroline-5-carboxylate:NAD+ oxidoreductase | 1-Pyrroline-5-carboxylate + NAD + 2 H2O ⇌ NADH + L-Glutamate + H+ | cytosol | 1.5.1.12 | peg_617 or peg_2620 | -
rxn00555: L-Glutamine:D-fructose-6-phosphate aminotransferase (hexose | L-Glutamine + D-fructose-6-phosphate ⇌ L-Glutamate + D-Glucosamine phosphate | cytosol | 2.6.1.16 | peg_193 | -
rxn01204: 4-Aminobutanoate:2-oxoglutarate aminotransferase | GABA + 2-Oxoglutarate ⇌ 4-Oxobutanoate + L-Glutamate | cytosol | 2.6.1.19 | peg_587 | -
rxn00182: L-Glutamate:NAD+ oxidoreductase (deaminating) | L-Glutamate + NAD + H2O ⇌ NH3 + NADH + 2-Oxoglutarate + H+ | cytosol | 1.4.1.2, 1.4.1.3, 1.4.1.4 | peg_2681 or peg_1149 | -
rxn00184: L-Glutamate:NADP+ oxidoreductase (deaminating) | L-Glutamate + NADP + H2O ⇌ NH3 + 2-Oxoglutarate + NADPH + H+ | cytosol | 1.4.1.3, 1.4.1.4 | peg_2681 or peg_1149 | -
rxn00260: L-Aspartate:2-oxoglutarate aminotransferase | L-Aspartate + 2-Oxoglutarate ⇌ L-Glutamate + Oxaloacetate | cytosol | 2.6.1.1 | peg_2632 or peg_986 | -
rxn00187: L-Glutamate:ammonia ligase (ADP-forming) | NH3 + L-Glutamate + ATP → L-Glutamine + ADP + Phosphate + H+ | cytosol | 6.3.1.2 | peg_194 | -
rxn00416: L-aspartate:L-glutamine amido-ligase (AMP-forming) | L-Aspartate + L-Glutamine + ATP + H2O → L-Asparagine + PPi + L-Glutamate + AMP | cytosol | 6.3.5.4 | peg_254 or peg_228 | -
rxn00085: L-Glutamate:NADP+ oxidoreductase (transaminating) | 2 L-Glutamate + NADP ⇌ L-Glutamine + 2-Oxoglutarate + NADPH + H+ | cytosol | 1.4.1.13 | peg_227 | -
rxn00509: Succinate-semialdehyde:NADP+ oxidoreductase | 4-Oxobutanoate + NADP + H2O ⇌ Succinate + NADPH + 2 H+ | cytosol | 1.2.1.16, 1.2.1.79 | peg_691 | -
rxn01434: L-Citrulline:L-aspartate ligase (AMP-forming) | L-Aspartate + Citrulline + ATP ⇌ PPi + L-Argininosuccinate + AMP | cytosol | 6.3.4.5 | peg_2749 | -
rxn00802: N-(L-Argininosuccinate) arginie-lyase | L-Argininosuccinate ⇌ Fumarate + L-Arginine | cytosol | 4.3.2.1 | peg_463 or peg_2628 | -
rxn00347: L-Aspartate ammonia-lyase | L-Aspartate ⇌ NH3 + Fumarate | cytosol | 3.5.1.38, 4.3.1.1 | peg_797 | -
rxn00272: L-Alanine:glyoxylate aminotransferase | L-Alanine + Glyoxalate ⇌ Pyruvate + Glycine | cytosol | 2.6.1.44 | peg_3049 | -
rxn00278: L-Alanine:NAD+ oxidoreductase (deaminating) | L-Alanine + NAD + H2O ⇌ NH3 + Pyruvate + NADH + H+ | cytosol | 1.4.1.1 | peg_1758 | -